RNA polymerase - Riemerella anatipestifer RA-CH-2
KEGG pathway rae03020
Organism: Riemerella anatipestifer RA-CH-2 (Prokaryotes > Bacteria > Bacteroidota > Riemerella)
The steps and any description are KEGG's general ones. This genome's genes are matched to them by orthology.
Class: Genetic Information Processing > Transcription

Genes
- G148_0032: DNA-directed RNA polymerase, beta subunit/140 kD subunit [K03043; EC 2.7.7.6]
- G148_0031: DNA-directed RNA polymerase, beta' subunit/160 kD subunit [K03046; EC 2.7.7.6]
- G148_0739: DNA-directed RNA polymerase, alpha subunit/40 kD subunit [K03040; EC 2.7.7.6]
